One subsystem of Escherichia coli (bioasp/precursor), a genome-scale metabolic model of Escherichia coli: 9 reactions.
The model file names no subsystems; reactions are grouped by the subsystem or pathway that their identifiers have in BiGG, VMH, KEGG or MetaCyc, so a group may be only a fragment of its pathway.

reaction | equation | compartment | EC | gene rule | PMID
R09981 | ureidoacrylate peracid -> 3-ureidoacrylate | NA | - | - | -
RXN0-6451 | 3-ureidoacrylate -> carbamate + aminoacrylate | NA | - | - | -
GTP:cytidine 5'-phosphotransferase | cytidine -> CMP | NA | - | - | -
dihydrouracil dehydrogenase (NAD+) | 5,6-dihydrouracil <-> uracil | NA | - | - | -
2'-Deoxycytidine 5'-monophosphate phosphohydrolase | dCMP -> deoxycytidine | NA | - | - | -
nucleoside-diphosphate kinase | a ribonucleoside diphosphate -> a ribonucleoside triphosphate | NA | - | - | -
5,6-Dihydrothymine:NAD+ oxidoreductase | thymine <-> 5,6-dihydrothymine | NA | - | - | -
(d)CMP kinase | dCMP <-> dCDP | NA | - | - | -
GTP:uridine 5&#039;-phosphotransferase | uridine -> uridine-5'-phosphate | NA | - | - | -

Subsystem: Pyrimidine metabolism